Vancomycin resistance - Clostridium felsineum DSM 793
KEGG pathway caun01502
Organism: Clostridium felsineum DSM 793 (Prokaryotes > Bacteria > Clostridia > Clostridium)
Derived from the reference map by orthology, which does not show that the pathway is active here.
Class: Human Diseases > Drug resistance: antimicrobial

Genes:
- ddl (CLAUR_037810): D-alanine--D-alanine ligase [K01921; EC 6.3.2.4]
- alr1_1 (CLAUR_015560): Alanine racemase 1 [K01775; EC 5.1.1.1]
- alr1_2 (CLAUR_021210): Alanine racemase 1 [K01775; EC 5.1.1.1]
- murF (CLAUR_008770): UDP-N-acetylmuramoyl-tripeptide--D-alanyl-D-alanine ligase [K01929; EC 6.3.2.10]
- mraY (CLAUR_008760): Phospho-N-acetylmuramoyl-pentapeptide-transferase [K01000; EC 2.7.8.13]
- murG_2 (CLAUR_009910): UDP-N-acetylglucosamine--N-acetylmuramyl-(pentapeptide) pyrophosphoryl-undecaprenol N-acetylglucosamine transferase [K02563; EC 2.4.1.227]
- CLAUR_033050: hypothetical protein [K07260; EC 3.4.17.14]
